Biosynthesis of nucleotide sugars - Pseudoxanthomonas daejeonensis
KEGG pathway pdd01250
Organism: Pseudoxanthomonas daejeonensis (Prokaryotes > Bacteria > other Gammaproteobacteria > Pseudoxanthomonas)
Derived from the reference map by orthology, which does not show that the pathway is active here.
Only part of this genome's gene assignments is listed here.
Class: Pathway map

UDP-MurNAc biosynthesis, Fru-6P => UDP-MurNAc (module M00995, complete in this genome):
Step 1: D-Fructose 6-phosphate => D-Glucosamine 6-phosphate. L-Glutamine + D-Fructose 6-phosphate <=> L-Glutamate + D-Glucosamine 6-phosphate (R00768, EC 2.6.1.16). Catalysed by glutamine---fructose-6-phosphate transaminase (isomerizing): MNQ95_05315, glmS (MNQ95_09540).
Step 2: D-Glucosamine 6-phosphate => alpha-D-Glucosamine 1-phosphate. alpha-D-Glucosamine 1-phosphate <=> D-Glucosamine 6-phosphate (R02060, EC 5.4.2.10). Catalysed by phosphoglucosamine mutase: glmM (MNQ95_12685).
Step 3: alpha-D-Glucosamine 1-phosphate => N-Acetyl-alpha-D-glucosamine 1-phosphate. Acetyl-CoA + alpha-D-Glucosamine 1-phosphate <=> CoA + N-Acetyl-alpha-D-glucosamine 1-phosphate (R05332, EC 2.3.1.157). Catalysed by bifunctional UDP-N-acetylglucosamine pyrophosphorylase / glucosamine-1-phosphate N-acetyltransferase: glmU (MNQ95_09500).
Step 4: N-Acetyl-alpha-D-glucosamine 1-phosphate => UDP-N-acetyl-alpha-D-glucosamine. UTP + N-Acetyl-alpha-D-glucosamine 1-phosphate <=> Diphosphate + UDP-N-acetyl-alpha-D-glucosamine (R00416, EC 2.7.7.23). Catalysed by bifunctional UDP-N-acetylglucosamine pyrophosphorylase / glucosamine-1-phosphate N-acetyltransferase: glmU.
Step 5: UDP-N-acetyl-alpha-D-glucosamine => UDP-N-acetyl-3-(1-carboxyvinyl)-D-glucosamine. Phosphoenolpyruvate + UDP-N-acetyl-alpha-D-glucosamine <=> UDP-N-acetyl-3-(1-carboxyvinyl)-D-glucosamine + Orthophosphate (R00660, EC 2.5.1.7). Catalysed by UDP-N-acetylglucosamine 1-carboxyvinyltransferase: murA (MNQ95_12100).
Step 6: UDP-N-acetyl-3-(1-carboxyvinyl)-D-glucosamine => UDP-N-acetylmuramate. UDP-N-acetylmuramate + NAD+ <=> UDP-N-acetyl-3-(1-carboxyvinyl)-D-glucosamine + NADH + H+ (R03191, EC 1.3.1.98). Catalysed by UDP-N-acetylmuramate dehydrogenase: murB (MNQ95_00210). Alternatively: UDP-N-acetylmuramate + NADP+ <=> UDP-N-acetyl-3-(1-carboxyvinyl)-D-glucosamine + NADPH + H+ (R03192, EC 1.3.1.98). Catalysed by UDP-N-acetylmuramate dehydrogenase: murB.

CMP-KDO biosynthesis, ribulose-5P => CMP-KDO (module M00063, complete in this genome):
Step 1: D-Ribulose 5-phosphate => D-Arabinose 5-phosphate. D-Arabinose 5-phosphate <=> D-Ribulose 5-phosphate (R01530, EC 5.3.1.13). Catalysed by arabinose-5-phosphate isomerase: MNQ95_12090.
Step 2: D-Arabinose 5-phosphate => 3-Deoxy-D-manno-octulosonate 8-phosphate. 3-Deoxy-D-manno-octulosonate 8-phosphate + Orthophosphate <=> Phosphoenolpyruvate + D-Arabinose 5-phosphate + H2O (R03254, EC 2.5.1.55). Catalysed by 2-dehydro-3-deoxyphosphooctonate aldolase (KDO 8-P synthase): kdsA (MNQ95_07025).
Step 3: 3-Deoxy-D-manno-octulosonate 8-phosphate => 3-Deoxy-D-manno-octulosonate. 3-Deoxy-D-manno-octulosonate 8-phosphate + H2O <=> 3-Deoxy-D-manno-octulosonate + Orthophosphate (R03350, EC 3.1.3.45). Catalysed by 3-deoxy-D-manno-octulosonate 8-phosphate phosphatase (KDO 8-P phosphatase): MNQ95_12085.
Step 4: 3-Deoxy-D-manno-octulosonate => CMP-3-deoxy-D-manno-octulosonate. CTP + 3-Deoxy-D-manno-octulosonate <=> Diphosphate + CMP-3-deoxy-D-manno-octulosonate (R03351, EC 2.7.7.38). Catalysed by 3-deoxy-manno-octulosonate cytidylyltransferase (CMP-KDO synthetase): kdsB (MNQ95_15500).

dTDP-L-Rha biosynthesis, Glc-1P => dTDP-L-Rha (module M00793, complete in this genome):
Step 1: D-Glucose 1-phosphate => dTDP-glucose. dTTP + D-Glucose 1-phosphate <=> Diphosphate + dTDP-glucose (R02328, EC 2.7.7.24). Catalysed by glucose-1-phosphate thymidylyltransferase: rfbA (MNQ95_09775).
Step 2: dTDP-glucose => dTDP-4-oxo-6-deoxy-D-glucose. dTDP-glucose <=> dTDP-4-oxo-6-deoxy-D-glucose + H2O (R06513, EC 4.2.1.46). Catalysed by dTDP-glucose 4,6-dehydratase: rfbB (MNQ95_09770).
Step 3: dTDP-4-oxo-6-deoxy-D-glucose <=> dTDP-4-dehydro-beta-L-rhamnose (R06514, EC 5.1.3.13). Catalysed by dTDP-4-dehydrorhamnose 3,5-epimerase: rfbC (MNQ95_09780).
Step 4: dTDP-4-dehydro-beta-L-rhamnose => dTDP-L-rhamnose. dTDP-L-rhamnose + NADP+ <=> dTDP-4-dehydro-beta-L-rhamnose + NADPH + H+ (R02777, EC 1.1.1.133). Catalysed by dTDP-4-dehydrorhamnose reductase: rfbD (MNQ95_09785).

UDP-MurNAc biosynthesis, anhMurNAc => UDP-MurNAc (module M00996, complete in this genome):
Step 1: 1,6-Anhydro-N-acetyl-beta-muramate => N-Acetylmuramic acid 6-phosphate. ATP + 1,6-Anhydro-N-acetyl-beta-muramate + H2O <=> ADP + N-Acetylmuramic acid 6-phosphate (R12755, EC 2.7.1.170). Catalysed by anhydro-N-acetylmuramic acid kinase: MNQ95_05535.
Step 2: N-Acetylmuramic acid 6-phosphate => N-Acetylmuramate. N-Acetylmuramic acid 6-phosphate + H2O <=> N-Acetylmuramate + Orthophosphate (R11785, EC 3.1.3.105). Catalysed by N-acetyl-D-muramate 6-phosphate phosphatase: MNQ95_00345.
Step 3: N-Acetylmuramate => N-Acetylmuramic acid alpha-1-phosphate. N-Acetylmuramate + ATP <=> N-Acetylmuramic acid alpha-1-phosphate + ADP (R11024, EC 2.7.1.221). Catalysed by N-acetylmuramate 1-kinase: MNQ95_12180.
Step 4: N-Acetylmuramic acid alpha-1-phosphate => UDP-N-acetylmuramate. N-Acetylmuramic acid alpha-1-phosphate + UTP <=> UDP-N-acetylmuramate + Diphosphate (R11025, EC 2.7.7.99). Catalysed by N-acetyl-alpha-D-muramate 1-phosphate uridylyltransferase: MNQ95_12175.

UDP-Glc biosynthesis, Glc => UDP-Glc (module M00549, complete in this genome):
Step 1: alpha-D-Glucose => alpha-D-Glucose 6-phosphate. ATP + alpha-D-Glucose <=> ADP + alpha-D-Glucose 6-phosphate (R01786, EC 2.7.1.2). Catalysed by glucokinase: MNQ95_05330, MNQ95_15655.
Step 2: alpha-D-Glucose 6-phosphate => D-Glucose 1-phosphate. D-Glucose 1-phosphate <=> alpha-D-Glucose 6-phosphate (R00959, EC 5.4.2.2). Catalysed by phosphomannomutase / phosphoglucomutase: MNQ95_05595, MNQ95_09795.
Step 3: D-Glucose 1-phosphate => UDP-glucose. UTP + D-Glucose 1-phosphate <=> Diphosphate + UDP-glucose (R00289, EC 2.7.7.9). Catalysed by UTP--glucose-1-phosphate uridylyltransferase: galU (MNQ95_15070).

GDP-Man biosynthesis, Fru-6P => GDP-Man (module M01000, complete in this genome):
Step 1: D-Fructose 6-phosphate <=> D-Mannose 6-phosphate. D-Mannose 6-phosphate <=> D-Fructose 6-phosphate (R00772, EC 5.3.1.8). Catalysed by mannose-1-phosphate guanylyltransferase / mannose-6-phosphate isomerase: MNQ95_09790.
Step 2: D-Mannose 6-phosphate <=> D-Mannose 1-phosphate (R01818, EC 5.4.2.8). Catalysed by phosphomannomutase / phosphoglucomutase: MNQ95_05595, MNQ95_09795.
Step 3: D-Mannose 1-phosphate => GDP-mannose. GTP + D-Mannose 1-phosphate <=> Diphosphate + GDP-mannose (R00885, EC 2.7.7.13). Catalysed by mannose-1-phosphate guanylyltransferase / mannose-6-phosphate isomerase: MNQ95_09790.

GDP-D-Rha biosynthesis, GDP-Man => GDP-D-Rha (module M01018, complete in this genome):
Step 1: GDP-mannose => GDP-4-dehydro-6-deoxy-D-mannose. GDP-mannose <=> GDP-4-dehydro-6-deoxy-D-mannose + H2O (R00888, EC 4.2.1.47). Catalysed by GDPmannose 4,6-dehydratase: gmd (MNQ95_09685).
Step 2: GDP-4-dehydro-6-deoxy-D-mannose => GDP-6-deoxy-D-mannose. GDP-6-deoxy-D-mannose + NAD+ <=> GDP-4-dehydro-6-deoxy-D-mannose + NADH + H+ (R03397, EC 1.1.1.281). Catalysed by GDP-4-dehydro-6-deoxy-D-mannose reductase: MNQ95_09680. Alternatively: GDP-6-deoxy-D-mannose + NADP+ <=> GDP-4-dehydro-6-deoxy-D-mannose + NADPH + H+ (R03399, EC 1.1.1.281). Catalysed by GDP-4-dehydro-6-deoxy-D-mannose reductase: MNQ95_09680.

UDP-GlcA/GalA biosynthesis, UDP-Glc => UDP-GlcA => UDP-GalA (module M00999, complete in this genome):
Step 1: UDP-glucose => UDP-glucuronate. UDP-glucose + H2O + 2 NAD+ <=> UDP-glucuronate + 2 NADH + 2 H+ (R00286, EC 1.1.1.22). Catalysed by UDPglucose 6-dehydrogenase: MNQ95_13125.
Step 2: UDP-glucuronate <=> UDP-D-galacturonate (R01385, EC 5.1.3.6). Catalysed by UDP-glucuronate 4-epimerase: MNQ95_07580.

UDP-GalNAcA biosynthesis, UDP-GlcNAc => UDP-GalNAcA (module M01036, partly present):
Step 1: UDP-N-acetyl-alpha-D-glucosamine => UDP-N-acetyl-2-amino-2-deoxy-D-glucuronate. UDP-N-acetyl-alpha-D-glucosamine + 2 NAD+ + H2O <=> UDP-N-acetyl-2-amino-2-deoxy-D-glucuronate + 2 NADH + 2 H+ (R00421, EC 1.1.1.136). Catalysed by UDP-N-acetyl-D-glucosamine/UDP-N-acetyl-D-galactosamine dehydrogenase: MNQ95_15455.
Step 2: UDP-N-acetyl-2-amino-2-deoxy-D-glucuronate <=> UDP-N-acetyl-D-galactosaminuronic acid. Reaction R08706.
Step 3: From the substrate of step 1: UDP-N-acetyl-alpha-D-glucosamine <=> UDP-N-acetyl-D-galactosamine. Reaction R00418.
Step 4: UDP-N-acetyl-D-galactosamine => UDP-N-acetyl-D-galactosaminuronic acid. UDP-N-acetyl-D-galactosamine + 2 NAD+ + H2O <=> UDP-N-acetyl-D-galactosaminuronic acid + 2 NADH + 2 H+ (R06894, EC 1.1.1.-). Catalysed by UDP-N-acetyl-D-glucosamine/UDP-N-acetyl-D-galactosamine dehydrogenase: MNQ95_15455.

Further reactions:
  dTDP-4-oxo-6-deoxy-D-glucose => dTDP-4-amino-4,6-dideoxy-D-galactose. dTDP-4-amino-4,6-dideoxy-D-galactose + 2-Oxoglutarate <=> dTDP-4-oxo-6-deoxy-D-glucose + L-Glutamate (R04438, EC 2.6.1.59). Catalysed by dTDP-4-amino-4,6-dideoxygalactose transaminase: rffA (MNQ95_09710).
  alpha-D-Glucose 6-phosphate <=> D-Fructose 6-phosphate (R13199, EC 5.3.1.9). Catalysed by glucose-6-phosphate isomerase: pgi (MNQ95_11995).
  N-Acetyl-D-glucosamine => N-Acetyl-alpha-D-glucosamine 1-phosphate. N-Acetyl-D-glucosamine + ATP <=> N-Acetyl-alpha-D-glucosamine 1-phosphate + ADP (R08968, EC 2.7.1.162, 2.7.1.-). Catalysed by N-acetylmuramate 1-kinase: MNQ95_12180.
  D-Fructose => D-Fructose 6-phosphate. ATP + D-Fructose <=> ADP + D-Fructose 6-phosphate (R00760, EC 2.7.1.4). Catalysed by fructokinase: MNQ95_05930, MNQ95_07010.

Modules complete in this genome:
  CMP-KDO biosynthesis, ribulose-5P => CMP-KDO (M00063)
  UDP-Glc biosynthesis, Glc => UDP-Glc (M00549)
  dTDP-L-Rha biosynthesis, Glc-1P => dTDP-L-Rha (M00793)
  UDP-GlcNAc biosynthesis, prokaryotes, Fru-6P => UDP-GlcNAc (M00909)
  UDP-MurNAc biosynthesis, Fru-6P => UDP-MurNAc (M00995)
  UDP-GlcA/GalA biosynthesis, UDP-Glc => UDP-GlcA => UDP-GalA (M00999)
  UDP-MurNAc biosynthesis, anhMurNAc => UDP-MurNAc (M00996)
  GDP-Man biosynthesis, Fru-6P => GDP-Man (M01000)
  GDP-D-Rha biosynthesis, GDP-Man => GDP-D-Rha (M01018)
